Cardiolipin Biosynthesis CL(i-13:0/a-17:0/i-19:0/i-24:0) (SMP0056161, PW057079)

Organism: Homo sapiens
Category: Disease

Description:
Cardiolipin (CL) is an important component of the inner mitochondrial membrane where it constitutes about 20% of the total lipid composition. It is essential for the optimal function of numerous enzymes that are involved in mitochondrial energy metabolism. (Wikipedia) Cardiolipin biosynthesis occurs mainly in the mitochondria, but there also exists an alternative synthesis route for CDP-diacylglycerol that takes place in the endoplasmic reticulum. This second route may supplement this pathway. All membrane-localized enzymes are coloured dark green in the image. First, dihydroxyacetone phosphate (or glycerone phosphate) from glycolysis is used by the cytosolic enzyme glycerol-3-phosphate dehydrogenase [NAD(+)] to synthesize sn-glycerol 3-phosphate. Second, the mitochondrial outer membrane enzyme glycerol-3-phosphate acyltransferase esterifies an acyl-group to the sn-1 position of sn-glycerol 3-phosphate to form 1-acyl-sn-glycerol 3-phosphate (lysophosphatidic acid or LPA). Third, the enzyme 1-acyl-sn-glycerol-3-phosphate acyltransferase converts LPA into phosphatidic acid (PA or 1,2-diacyl-sn-glycerol 3-phosphate) by esterifying an acyl-group to the sn-2 position of the glycerol backbone. PA is then transferred to the inner mitochondrial membrane to continue cardiolipin synthesis. Fourth, magnesium-dependent phosphatidate cytidylyltransferase catalyzes the conversion of PA into CDP-diacylglycerol. Fifth, CDP-diacylglycerol--glycerol-3-phosphate 3-phosphatidyltransferase synthesizes phosphatidylglycerophosphate (PGP). Sixth, phosphatidylglycerophosphatase and protein-tyrosine phosphatase dephosphorylates PGP to form phosphatidylglycerol (PG). Last, cardiolipin synthase catalyzes the synthesis of cardiolipin by transferring a phosphatidyl group from a second CDP-diacylglycerol to PG. It requires a divalent metal cation cofactor. Newly synthesized cardiolipins undergo remodeling, a process carried out by the enzyme tafazzin. A mutated tafazzin gene disrupts this post-synthetic remodeling and causes Barth syndrome (BTHS), an X-linked human disease (PMID: 16973164). BTHS patients seem to lack acyl specificity and consequently, many potential cardiolipin species can exist (PMID: 16226238).

Reactions and transport:
1. NADH + Dihydroxyacetone phosphate + Hydrogen Ion => NAD + Glycerol 3-phosphate; catalyst: Glycerol-3-phosphate dehydrogenase [NAD(+)], cytoplasmic (GPD1)
2. Isotridecanoyl-CoA + Glycerol 3-phosphate => Coenzyme A + LPA(i-13:0/0:0); catalyst: Glycerol-3-phosphate acyltransferase 1, mitochondrial (GPAM)
3. Anteisoheptadecanoyl-CoA + LPA(i-13:0/0:0) => Coenzyme A + PA(i-13:0/a-17:0); catalyst: 1-acyl-sn-glycerol-3-phosphate acyltransferase epsilon (AGPAT5)
4. Cytidine triphosphate + PA(i-13:0/a-17:0) => CDP-DG(i-13:0/a-17:0) + Pyrophosphate; catalyst: Phosphatidate cytidylyltransferase 2 (CDS2); EC 2.7.7.41
5. CDP-DG(i-13:0/a-17:0) + Glycerol 3-phosphate => Cytidine monophosphate + PGP(i-13:0/a-17:0); catalyst: CDP-diacylglycerol--glycerol-3-phosphate 3-phosphatidyltransferase, mitochondrial (PGS1); EC 2.7.8.5
6. Water + PGP(i-13:0/a-17:0) => PG(i-13:0/a-17:0) + Phosphate; catalyst: Phosphatidylglycerophosphatase and protein-tyrosine phosphatase 1 (PTPMT1)
7. CDP-DG(i-19:0/i-24:0) + PG(i-13:0/a-17:0) => Cytidine monophosphate + CL(i-13:0/a-17:0/i-19:0/i-24:0); catalyst: Cardiolipin synthase (CRLS1)

Linked pathways:
Glycolysis via Dihydroxyacetone phosphate

Proteins:
Phosphatidate cytidylyltransferase 2 (CDS2, O95674); Cardiolipin synthase (CRLS1, Q9UJA2); CDP-diacylglycerol--glycerol-3-phosphate 3-phosphatidyltransferase, mitochondrial (PGS1, Q32NB8); Glycerol-3-phosphate acyltransferase 1, mitochondrial (GPAM, Q9HCL2); Glycerol-3-phosphate dehydrogenase [NAD(+)], cytoplasmic (GPD1, P21695); Phosphatidylglycerophosphatase and protein-tyrosine phosphatase 1 (PTPMT1, Q8WUK0); 1-acyl-sn-glycerol-3-phosphate acyltransferase epsilon (AGPAT5, Q9NUQ2)

Metabolites:
Anteisoheptadecanoyl-CoA; CDP-DG(i-13:0/a-17:0); CDP-DG(i-19:0/i-24:0); CL(i-13:0/a-17:0/i-19:0/i-24:0); Coenzyme A; Cytidine monophosphate; Cytidine triphosphate; Dihydroxyacetone phosphate; Glycerol 3-phosphate; Hydrogen Ion; Isotridecanoyl-CoA; LPA(i-13:0/0:0); NAD; NADH; PA(i-13:0/a-17:0); PG(i-13:0/a-17:0); PGP(i-13:0/a-17:0); Phosphate; Pyrophosphate; Water

References:
PMID 16678169, PMID 21173190, PMID 22409430, PMID 18238778, PMID 16460752, PMID 24549054, PMID 7772607, PMID 14702039, PMID 17974005